Pathway: Carbon metabolism - Paenisporosarcina cavernae
KEGG pathway paek01200
Organism: Paenisporosarcina cavernae (Prokaryotes > Bacteria > Bacilli > Paenisporosarcina)
Derived from the reference map by orthology, which does not show that the pathway is active here.
Only part of this genome's gene assignments is listed here.
Class: Pathway map

Citrate cycle, second carbon oxidation, 2-oxoglutarate => oxaloacetate (module M00011, complete in this genome):
Step 1: 2-Oxoglutarate + Enzyme N6-(lipoyl)lysine => [Dihydrolipoyllysine-residue succinyltransferase] S-succinyldihydrolipoyllysine. Reaction R00621 then R03316 or R01700.
Step 2: [Dihydrolipoyllysine-residue succinyltransferase] S-succinyldihydrolipoyllysine => Succinyl-CoA + Enzyme N6-(dihydrolipoyl)lysine. Succinyl-CoA + Enzyme N6-(dihydrolipoyl)lysine <=> CoA + [Dihydrolipoyllysine-residue succinyltransferase] S-succinyldihydrolipoyllysine (R02570, EC 2.3.1.61). Catalysed by 2-oxoglutarate dehydrogenase E2 component (dihydrolipoamide succinyltransferase): odhB (D3873_06030).
Step 3: Enzyme N6-(dihydrolipoyl)lysine => Enzyme N6-(lipoyl)lysine. Enzyme N6-(dihydrolipoyl)lysine + NAD+ <=> Enzyme N6-(lipoyl)lysine + NADH + H+ (R07618, EC 1.8.1.4). Catalysed by dihydrolipoyl dehydrogenase: lpdA (D3873_04145), lpdA (D3873_06370).
- Alternative to steps 1-2: 2-Oxoglutarate <=> Succinyl-CoA. 2 Reduced ferredoxin + Succinyl-CoA + CO2 + 2 H+ <=> 2 Oxidized ferredoxin + 2-Oxoglutarate + CoA (R01197, EC 1.2.7.11, 1.2.7.3). Catalysed by 2-oxoglutarate/2-oxoacid ferredoxin oxidoreductase subunit alpha: D3873_05220; 2-oxoglutarate/2-oxoacid ferredoxin oxidoreductase subunit beta: D3873_05225.
Step 4: Succinyl-CoA <=> Succinate. ATP + Succinate + CoA <=> ADP + Orthophosphate + Succinyl-CoA (R00405, EC 6.2.1.5). Catalysed by succinyl-CoA synthetase alpha subunit: sucD (D3873_04780); succinyl-CoA synthetase beta subunit: D3873_04775.
Step 5: Succinate <=> Fumarate. Quinone + Succinate <=> Hydroquinone + Fumarate (R02164, EC 1.3.5.1). Catalysed by succinate dehydrogenase flavoprotein subunit: D3873_07725; succinate dehydrogenase iron-sulfur subunit: D3873_07720; succinate dehydrogenase cytochrome b subunit: D3873_07730.
Step 6: Fumarate <=> (S)-Malate. (S)-Malate <=> Fumarate + H2O (R01082, EC 4.2.1.2). Catalysed by fumarate hydratase, class I: D3873_10400; fumarate hydratase, class II: fumC (D3873_01525).
Step 7: (S)-Malate => Oxaloacetate. (S)-Malate + NAD+ <=> Oxaloacetate + NADH + H+ (R00342, EC 1.1.1.37). Catalysed by malate dehydrogenase: mdh (D3873_07940). Alternatively: (S)-Malate + Quinone <=> Oxaloacetate + Hydroquinone (R00361, EC 1.1.5.4). Catalysed by malate dehydrogenase (quinone): mqo (D3873_00840).

Pentose phosphate pathway, non-oxidative phase, fructose-6P => ribose-5P (module M00007, complete in this genome):
Step 1: D-Fructose 6-phosphate + D-Glyceraldehyde 3-phosphate <=> D-Erythrose 4-phosphate + D-Xylulose 5-phosphate (R01067, EC 2.2.1.1). Catalysed by transketolase: tkt (D3873_05330).
Step 2: D-Erythrose 4-phosphate + D-Fructose 6-phosphate <=> Sedoheptulose 7-phosphate + D-Glyceraldehyde 3-phosphate. Sedoheptulose 7-phosphate + D-Glyceraldehyde 3-phosphate <=> D-Erythrose 4-phosphate + D-Fructose 6-phosphate (R08575, EC 2.2.1.2). Catalysed by transaldolase: fsa (D3873_02590).
Step 3: Sedoheptulose 7-phosphate + D-Glyceraldehyde 3-phosphate <=> D-Ribose 5-phosphate + D-Xylulose 5-phosphate (R01641, EC 2.2.1.1). Catalysed by transketolase: tkt.
Step 4: D-Xylulose 5-phosphate <=> D-Ribulose 5-phosphate. Reaction R01529.
Step 5: D-Ribulose 5-phosphate <=> D-Ribose 5-phosphate. D-Ribose 5-phosphate <=> D-Ribulose 5-phosphate (R01056, EC 5.3.1.6). Catalysed by ribose 5-phosphate isomerase B: rpiB (D3873_02650).

Cysteine biosynthesis, serine => cysteine (module M00021, complete in this genome):
Step 1: L-Serine => O-Acetyl-L-serine. L-Serine + Acetyl-CoA <=> O-Acetyl-L-serine + CoA (R00586, EC 2.3.1.30). Catalysed by serine O-acetyltransferase: cysE (D3873_12675).
Step 2: O-Acetyl-L-serine + Hydrogen sulfide => L-Cysteine. O-Acetyl-L-serine + Hydrogen sulfide <=> L-Cysteine + Acetate (R00897, EC 2.5.1.47). Catalysed by cysteine synthase: cysK (D3873_00950), cysK (D3873_12990).

Glycine cleavage system (module M00621, partly present):
Step 1: Glycine + Lipoylprotein => [Protein]-S8-aminomethyldihydrolipoyllysine + CO2. Reaction R03425.
Step 2: [Protein]-S8-aminomethyldihydrolipoyllysine + Tetrahydrofolate <=> Dihydrolipoylprotein + 5,10-Methylenetetrahydrofolate + Ammonia (R04125, EC 2.1.2.10). Catalysed by glycine cleavage system T protein (aminomethyltransferase): gcvT (D3873_06555).
Step 3: Dihydrolipoylprotein => Lipoylprotein. Dihydrolipoylprotein + NAD+ <=> Lipoylprotein + NADH + H+ (R03815, EC 1.8.1.4). Catalysed by dihydrolipoyl dehydrogenase: lpdA.
Step 4: From the substrate of step 2: Glycine + Tetrahydrofolate => Ammonia + 5,10-Methylenetetrahydrofolate. Glycine + Tetrahydrofolate + NAD+ <=> 5,10-Methylenetetrahydrofolate + Ammonia + CO2 + NADH + H+ (R01221, EC 1.4.1.27). Catalysed by dihydrolipoyl dehydrogenase: lpdA; glycine cleavage system T protein (aminomethyltransferase): gcvT; glycine cleavage system H protein: gcvH (D3873_09260).

Further reactions:
- Acetyl-CoA => Malonyl-CoA. ATP + Acetyl-CoA + HCO3- <=> ADP + Orthophosphate + Malonyl-CoA (R00742, EC 6.4.1.2). Catalysed by acetyl-CoA carboxylase, biotin carboxylase subunit: D3873_04365, accC (D3873_06470); acetyl-CoA carboxylase carboxyl transferase subunit alpha: D3873_07975; acetyl-CoA carboxylase carboxyl transferase subunit beta: D3873_07980; acetyl-CoA carboxylase biotin carboxyl carrier protein: D3873_04370, accB (D3873_06475).
- (S)-Methylmalonyl-CoA => (R)-Methylmalonyl-CoA. (R)-Methylmalonyl-CoA <=> (S)-Methylmalonyl-CoA (R02765, EC 5.1.99.1). Catalysed by methylmalonyl-CoA/ethylmalonyl-CoA epimerase: mce (D3873_06325).
- (S)-3-Hydroxybutanoyl-CoA <=> Acetoacetyl-CoA. (S)-3-Hydroxybutanoyl-CoA + NAD+ <=> Acetoacetyl-CoA + NADH + H+ (R01975, EC 1.1.1.35). Catalysed by 3-hydroxyacyl-CoA dehydrogenase: D3873_09280.
- Acetoacetyl-CoA <=> Acetyl-CoA. 2 Acetyl-CoA <=> CoA + Acetoacetyl-CoA (R00238, EC 2.3.1.9). Catalysed by acetyl-CoA C-acetyltransferase: D3873_02525, D3873_05355.
- Acetyl-CoA <=> Pyruvate. 2 Reduced ferredoxin + Acetyl-CoA + CO2 + 2 H+ <=> 2 Oxidized ferredoxin + Pyruvate + CoA (R01196, EC 1.2.7.11). Catalysed by 2-oxoglutarate/2-oxoacid ferredoxin oxidoreductase subunit alpha: D3873_05220; 2-oxoglutarate/2-oxoacid ferredoxin oxidoreductase subunit beta: D3873_05225.
- (R)-3-Hydroxybutanoyl-CoA <=> Crotonoyl-CoA. (R)-3-Hydroxybutanoyl-CoA <=> Crotonoyl-CoA + H2O (R03027, EC 4.2.1.55). Catalysed by 3-hydroxybutyryl-CoA dehydratase: D3873_07935.
- (2S)-Ethylmalonyl-CoA <=> (2R)-Ethylmalonyl-CoA (R09979, EC 5.1.99.1). Catalysed by methylmalonyl-CoA/ethylmalonyl-CoA epimerase: mce.
- 3-Phospho-D-glyceroyl phosphate <=> D-Glyceraldehyde 3-phosphate. D-Glyceraldehyde 3-phosphate + Orthophosphate + NAD+ <=> 3-Phospho-D-glyceroyl phosphate + NADH + H+ (R01061, EC 1.2.1.12). Catalysed by glyceraldehyde 3-phosphate dehydrogenase (phosphorylating): gap (D3873_09550).
- D-Fructose 1,6-bisphosphate => D-Fructose 6-phosphate. D-Fructose 1,6-bisphosphate + H2O <=> D-Fructose 6-phosphate + Orthophosphate (R00762, EC 3.1.3.11). Catalysed by fructose-1,6-bisphosphatase II: glpX (D3873_02600).
- Pyruvate => Oxaloacetate. ATP + Pyruvate + HCO3- <=> ADP + Orthophosphate + Oxaloacetate (R00344, EC 6.4.1.1). Catalysed by pyruvate carboxylase: pyc (D3873_04225).
- D-Fructose 6-phosphate => D-Fructose 1,6-bisphosphate. ATP + D-Fructose 6-phosphate <=> ADP + D-Fructose 1,6-bisphosphate (R00756, EC 2.7.1.11). Catalysed by 6-phosphofructokinase 1: pfkA (D3873_07970).
- 3-Phospho-D-glycerate <=> 2-Phospho-D-glycerate. 2-Phospho-D-glycerate <=> 3-Phospho-D-glycerate (R01518, EC 5.4.2.12). Catalysed by 2,3-bisphosphoglycerate-independent phosphoglycerate mutase: D3873_09535.
- Phosphoenolpyruvate => Pyruvate. ATP + Pyruvate <=> ADP + Phosphoenolpyruvate (R00200, EC 2.7.1.40). Catalysed by pyruvate kinase: pyk (D3873_07965).
- Acetyl phosphate <=> Acetyl-CoA. Acetyl-CoA + Orthophosphate <=> CoA + Acetyl phosphate (R00230, EC 2.3.1.8). Catalysed by phosphate acetyltransferase: pta (D3873_02420).
- Acetate => Acetyl-CoA. ATP + Acetate + CoA <=> AMP + Diphosphate + Acetyl-CoA (R00235, EC 6.2.1.1). Catalysed by acetyl-CoA synthetase: D3873_08070, acsA (D3873_08150).
- 10-Formyltetrahydrofolate => 5,10-Methenyltetrahydrofolate. 5,10-Methenyltetrahydrofolate + H2O <=> 10-Formyltetrahydrofolate + H+ (R01655, EC 3.5.4.9). Catalysed by methylenetetrahydrofolate dehydrogenase (NADP+) / methenyltetrahydrofolate cyclohydrolase: folD (D3873_06455).
- 5,10-Methenyltetrahydrofolate => 5,10-Methylenetetrahydrofolate. 5,10-Methylenetetrahydrofolate + NADP+ <=> 5,10-Methenyltetrahydrofolate + NADPH (R01220, EC 1.5.1.5). Catalysed by methylenetetrahydrofolate dehydrogenase (NADP+) / methenyltetrahydrofolate cyclohydrolase: folD.
- Propanoyl-CoA => Propenoyl-CoA. Electron-transferring flavoprotein + Propanoyl-CoA <=> Reduced electron-transferring flavoprotein + Propenoyl-CoA (R04432, EC 1.3.8.1). Catalysed by butyryl-CoA dehydrogenase: D3873_02540.
- Oxaloacetate => Phosphoenolpyruvate. ATP + Oxaloacetate <=> ADP + Phosphoenolpyruvate + CO2 (R00341, EC 4.1.1.49). Catalysed by phosphoenolpyruvate carboxykinase (ATP): pckA (D3873_08395).
- Citrate <=> Isocitrate (R01324, EC 4.2.1.3). Catalysed by aconitate hydratase A / 2-methylisocitrate dehydratase: acnA (D3873_06170).
- (Z)-But-2-ene-1,2,3-tricarboxylate <=> (2S,3R)-3-Hydroxybutane-1,2,3-tricarboxylate. (2S,3R)-3-Hydroxybutane-1,2,3-tricarboxylate <=> (Z)-But-2-ene-1,2,3-tricarboxylate + H2O (R04425, EC 4.2.1.99). Catalysed by aconitate hydratase A / 2-methylisocitrate dehydratase: acnA.
- Pyruvate => Acetyl-CoA. Pyruvate + CoA + NAD+ <=> Acetyl-CoA + CO2 + NADH + H+ (R00209, EC 1.2.1.104). Catalysed by pyruvate dehydrogenase E1 component subunit alpha: pdhA (D3873_04130); pyruvate dehydrogenase E1 component subunit beta: D3873_04135; dihydrolipoyl dehydrogenase: lpdA.
- Butanoyl-CoA => Crotonoyl-CoA. Butanoyl-CoA + FAD <=> FADH2 + Crotonoyl-CoA (R01175, EC 1.3.8.1). Catalysed by butyryl-CoA dehydrogenase: D3873_02540.
- (S)-3-Hydroxybutanoyl-CoA <=> Acetoacetyl-CoA. (S)-3-Hydroxybutanoyl-CoA + NADP+ <=> Acetoacetyl-CoA + NADPH + H+ (R01976, EC 1.1.1.157). Catalysed by 3-hydroxybutyryl-CoA dehydrogenase: D3873_02530.
- 2-Oxoglutarate => Succinyl-CoA. 2-Oxoglutarate + CoA + NAD+ <=> Succinyl-CoA + CO2 + NADH + H+ (R08549, EC 1.2.1.105). Catalysed by dihydrolipoyl dehydrogenase: lpdA; 2-oxoglutarate dehydrogenase E2 component (dihydrolipoamide succinyltransferase): odhB.
- L-Serine => Ammonia + Pyruvate. L-Serine <=> Pyruvate + Ammonia (R00220, EC 4.3.1.17). Catalysed by L-serine dehydratase: sdaAB (D3873_04660), sdaAA (D3873_04665).

Modules complete in this genome:
- Cysteine biosynthesis, serine => cysteine (M00021)
- Citrate cycle, first carbon oxidation, oxaloacetate => 2-oxoglutarate (M00010)
- Citrate cycle, second carbon oxidation, 2-oxoglutarate => oxaloacetate (M00011)
- Glycolysis, core module involving three-carbon compounds (M00002)
- Glycolysis (Embden-Meyerhof pathway), glucose => pyruvate (M00001)
- Pentose phosphate pathway, non-oxidative phase, fructose-6P => ribose-5P (M00007)
- Phosphate acetyltransferase-acetate kinase pathway, acetyl-CoA => acetate (M00579)
